One subsystem of phaeogem Ectocarpus sp3 FEMALE, a genome-scale metabolic model of Ectocarpus: 3 reactions and 1 gene.

1. RXN2DNV-27
   α-D-GlcNAc-(1→2)-[α-D,D-Hep-(1→3)]3-α-D-Glu-(1→3)-[α-D-Glu-(1→6)]3-α-D,D-Hep-(1→3)-β-L-Fuc-(1→3)-α-D-GlcNAc-diphospho-ditrans,octacis-undecaprenol + UDP-α-D-galactose -> β-D-Gal-(1→4)-α-D-GlcNAc-(1→2)-[α-D,D-Hep-(1→3)]3-α-D-Glu-(1→3)-[α-D-Glu-(1→6)]3-α-D,D-Hep-(1→3)-β-L-Fuc-(1→3)-α-D-GlcNAc-diphospho-ditrans,octacis-undecaprenol + H+ + UDP  (cytosol)
   Genes: Ecto_sp3_F_contig29102_8625_1

2. RXN2DNV-30
   UDP-α-D-galactose + α-D-GlcNAc-(1→2)-β-D-Gal-(1→4)-[α-L-Fuc-(1→3)]-α-D-GlcNAc-(1→2)-[α-D,D-Hep-(1→3)]3-α-D-Glu-(1→3)-[α-D-Glu-(1→6)]3-α-D,D-Hep-(1→3)-β-L-Fuc-(1→3)-α-D-GlcNAc-diphospho-ditrans,octacis-undecaprenol -> H+ + β-D-Gal-(1→4)-α-D-GlcNAc-(1→2)-β-D-Gal-(1→4)-[α-L-Fuc-(1→3)]-α-D-GlcNAc-(1→2)-[α-D,D-Hep-(1→3)]3-α-D-Glu-(1→3)-[α-D-Glu-(1→6)]3-α-D,D-Hep-(1→3)-β-L-Fuc-(1→3)-α-D-GlcNAc-diphospho-ditrans,octacis-undecaprenol + UDP  (cytosol)
   Genes: Ecto_sp3_F_contig29102_8625_1

3. RXN2DNV-33
   UDP-α-D-galactose + β-D-GlcNAc-(1→3)-{β-D-Gal-(1→4)-[α-L-Fuc-(1→3)]-α-D-GlcNAc-(1→2)}2-[α-D,D-Hep-(1→3)]3-α-D-Glu-(1→3)-[α-D-Glu-(1→6)]3-α-D,D-Hep-(1→3)-β-L-Fuc-(1→3)-α-D-GlcNAc-diphospho-ditrans,octacis-undecaprenol -> β-D-Gal-(1→4)-β-D-GlcNAc-(1→3)-{β-D-Gal-(1→4)-[α-L-Fuc-(1→3)]-α-D-GlcNAc-(1→2)}2-[α-D,D-Hep-(1→3)]3-α-D-Glu-(1→3)-[α-D-Glu-(1→6)]3-α-D,D-Hep-(1→3)-β-L-Fuc-(1→3)-α-D-GlcNAc-diphospho-ditrans,octacis-undecaprenol + H+ + UDP  (cytosol)
   Genes: Ecto_sp3_F_contig29102_8625_1

Subsystem: H. pylori 26695 O-antigen biosynthesis